A KEGG organism pathway
Organism: Jeongeupia sp. USM3 (Prokaryotes > Bacteria > Betaproteobacteria > Jeongeupia)
Derived from the reference map by orthology, which does not show that the pathway is active here.
Only part of this genome's gene assignments is listed here.

Reactions
* Benzoyl phosphate => Benzoate. Benzoyl phosphate + H2O <=> Benzoate + Orthophosphate (R01421, EC 3.6.1.7). Catalysed by acylphosphatase: BJP62_00270.
* 4-Hydroxyphenylglyoxylate => 4-Hydroxybenzaldehyde. 4-Hydroxyphenylglyoxylate <=> 4-Hydroxybenzaldehyde + CO2 (R02672, EC 4.1.1.7). Catalysed by benzoylformate decarboxylase: BJP62_07090.
* alpha-Oxo-benzeneacetic acid => Benzaldehyde. alpha-Oxo-benzeneacetic acid <=> Benzaldehyde + CO2 (R01764, EC 4.1.1.7). Catalysed by benzoylformate decarboxylase: BJP62_07090.
* Phenol => 4-Hydroxybenzoate. 4-Hydroxybenzoate <=> Phenol + CO2 (R01238, EC 4.1.1.61). Catalysed by flavin prenyltransferase: BJP62_13185.

This pathway is Aminobenzoate degradation - Jeongeupia sp. USM3.
KEGG pathway jeu00627
Class: Metabolism > Xenobiotics biodegradation and metabolism
